Reactions with no subsystem in Escherichia coli OR:K5:H- (strain ABU 83972) (part 2 of 7)
Subsystem of Path2Models BMID000000142341, a genome-scale metabolic model of Escherichia coli OR:K5:H- (strain ABU 83972). It holds 980 reactions and 772 genes.

143. MNXR61637_i, EC 3.1.11.6
   H2O + single-stranded DNA <=> a single-stranded oligodeoxyribonucleotide + a nucleoside monophosphate  (intracellular)
   Genes: MetaCyc_GI9N_2734_MONOMER or MetaCyc_GI9N_491_MONOMER

144. MNXR38001_i, EC 3.1.13.5
   a tRNA precursor with a 5' extension and a short 3' extension <=> a tRNA precursor with a 5' extension + a nucleoside monophosphate  (intracellular)

145. MNXR24308_i, EC 3.1.26.5
   a tRNA precursor with a 5' extension <=> a single-stranded RNA + an uncharged tRNA  (intracellular)
   Genes: MetaCyc_GI9N_1863_MONOMER or MetaCyc_GI9N_3554_MONOMER or MetaCyc_GI9N_4075_MONOMER

146. MNXR63952_i, EC 3.1.27.6
   rRNA <=> 2 a single-stranded RNA  (intracellular)
   Genes: MetaCyc_GI9N_647_MONOMER

147. MNXR24326_i, EC 3.1.27.6
   23S rRNA <=> 2 a single-stranded RNA  (intracellular)
   Genes: MetaCyc_GI9N_647_MONOMER

148. MNXR61664_i, EC 3.1.26.-, 3.1.27.6
   messenger RNA <=> 2 a single-stranded RNA  (intracellular)
   Genes: MetaCyc_GI9N_647_MONOMER

149. MNXR19665_i, EC 3.1.26.5
   a tRNA precursor with a 5' extension and a short 3' extension <=> a single-stranded RNA + a tRNA precursor with a short 3' extension  (intracellular)
   Genes: MetaCyc_GI9N_1863_MONOMER or MetaCyc_GI9N_3554_MONOMER or MetaCyc_GI9N_4075_MONOMER

150. MNXR24322_i, EC 3.1.26.12
   5S rRNA + 2 a single-stranded RNA <=> 9S rRNA  (intracellular)
   Genes: MetaCyc_GI9N_1272_MONOMER or MetaCyc_GI9N_1863_MONOMER or MetaCyc_GI9N_3554_MONOMER

151. MNXR19661_i, EC 3.1.26.12
   RNase E degradation substrate mRNA <=> a single-stranded RNA  (intracellular)
   Genes: MetaCyc_GI9N_1272_MONOMER or MetaCyc_GI9N_1863_MONOMER or MetaCyc_GI9N_3554_MONOMER

152. MNXR24323_i, EC 3.1.26.12
   RNase G degradation substrate mRNA <=> 2 a single-stranded RNA  (intracellular)
   Genes: MetaCyc_GI9N_1272_MONOMER or MetaCyc_GI9N_1863_MONOMER or MetaCyc_GI9N_3554_MONOMER

153. MNXR24321_i, EC 3.1.26.12
   RNase E mRNA processing substrate <=> RNase E processing product mRNA + a single-stranded RNA  (intracellular)
   Genes: MetaCyc_GI9N_1272_MONOMER or MetaCyc_GI9N_1863_MONOMER or MetaCyc_GI9N_3554_MONOMER

154. MNXR19663_i, EC 3.1.26.3
   RNase III mRNA processing substrate <=> RNase III processing product mRNA + 2 a single-stranded RNA  (intracellular)
   Genes: MetaCyc_GI9N_1863_MONOMER or MetaCyc_GI9N_3554_MONOMER or MetaCyc_GI9N_2012_MONOMER or MetaCyc_GI9N_2791_MONOMER

155. MNXR38002_i, EC 3.1.13.5
   a tRNA precursor with a short 3' extension <=> an uncharged tRNA + a nucleoside monophosphate  (intracellular)

156. MNXR38000_i, EC 2.7.7.56
   ribonucleoside diphosphate + an uncharged tRNA <=> a tRNA precursor with a short 3' extension + phosphate  (intracellular)
   Genes: MetaCyc_GI9N_3972_MONOMER

157. RXN0-7023
   RNase R degradation substrate RNA: + H2O <=> a nucleoside monophosphate + a diribonucleotide:  (intracellular)
   Genes: MetaCyc_GI9N_4608_MONOMER

158. MNXR61639_i, EC 3.1.13.3
   H2O + oligonucleotide <=> a nucleoside monophosphate  (intracellular)
   Genes: MetaCyc_GI9N_4591_MONOMER

159. 3',5'-Cyclic-nucleotide 5'-nucleotidohydrolase, EC 3.1.4.17
   H(+) + a nucleoside monophosphate <=> a nucleoside 3',5'-cyclic phosphate + H2O  (intracellular)
   Genes: MetaCyc_GI9N_3398_MONOMER

160. MNXR36846_i, EC 3.1.11.2
   DNA <=> DNA + a nucleoside monophosphate  (intracellular)
   Genes: MetaCyc_GI9N_1958_MONOMER

161. MNXR37944_i, EC 3.1.13.1
   a tRNA precursor with a 5' extension and a long 3' trailer <=> a tRNA precursor with a 5' extension + a nucleoside monophosphate  (intracellular)
   Genes: MetaCyc_GI9N_1538_MONOMER

162. MNXR37999_i, EC 2.7.7.56
   ribonucleoside diphosphate + a tRNA precursor with a 5' extension <=> a tRNA precursor with a 5' extension and a short 3' extension + phosphate  (intracellular)
   Genes: MetaCyc_GI9N_3972_MONOMER

163. MNXR24313_i, EC 3.1.26.12
   a polycistronic tRNA precursor <=> a tRNA precursor with a 5' extension and a short 3' extension + a polycistronic tRNA precursor  (intracellular)
   Genes: MetaCyc_GI9N_1272_MONOMER or MetaCyc_GI9N_1863_MONOMER or MetaCyc_GI9N_3554_MONOMER

164. MNXR37998_i, EC 3.1.13.1
   a tRNA precursor with a 5' extension and a long 3' trailer <=> a tRNA precursor with a 5' extension and a short 3' extension + a nucleoside monophosphate  (intracellular)
   Genes: MetaCyc_GI9N_1863_MONOMER or MetaCyc_GI9N_3554_MONOMER or MetaCyc_GI9N_1538_MONOMER

165. MNXR36848_i, EC 3.1.13.1
   a nucleoside monophosphate <=> RNase II degradation substrate mRNA  (intracellular)
   Genes: MetaCyc_GI9N_1863_MONOMER or MetaCyc_GI9N_3554_MONOMER or MetaCyc_GI9N_1538_MONOMER

166. MNXR38004_i, EC 3.1.13.1
   a nucleoside monophosphate <=> mutated tRNA  (intracellular)
   Genes: MetaCyc_GI9N_1538_MONOMER

167. 5'-ribonucleotide phosphohydrolase, EC 3.1.3.31, 3.1.3.5
   H2O + a nucleoside monophosphate <=> ribonucleoside + phosphate  (intracellular)
   Genes: MetaCyc_GI9N_551_MONOMER or MetaCyc_GI9N_2552_MONOMER or MetaCyc_GI9N_4872_MONOMER

168. MNXR24306_i, EC 3.1.26.12
   a polycistronic tRNA precursor <=> a polycistronic tRNA precursor + a tRNA precursor with a 5' extension and a long 3' trailer  (intracellular)
   Genes: MetaCyc_GI9N_1272_MONOMER or MetaCyc_GI9N_1863_MONOMER or MetaCyc_GI9N_3554_MONOMER

169. MNXR61647_i, EC 3.1.21.7
   H2O + DNA <=> a 5'-phospho terminated DNA + a 3'-hydroxy terminated DNA  (intracellular)
   Genes: MetaCyc_GI9N_1287_MONOMER or MetaCyc_GI9N_4877_MONOMER or MetaCyc_GI9N_4395_MONOMER

170. MNXR61938_i, EC 6.5.1.2
   DNA + NAD(+) + (deoxynucleotides)(m) <=> AMP + beta-nicotinamide D-ribonucleotide + (deoxynucleotides)(m)  (intracellular)
   Genes: MetaCyc_GI9N_1213_MONOMER or MetaCyc_GI9N_2270_MONOMER or MetaCyc_GI9N_2789_MONOMER or MetaCyc_GI9N_3241_MONOMER or MetaCyc_GI9N_3967_MONOMER or MetaCyc_GI9N_4795_MONOMER or MetaCyc_GI9N_4888_MONOMER or MetaCyc_GI9N_2658_MONOMER or MetaCyc_GI9N_3995_MONOMER

171. MNXR61937_i, EC 6.5.1.1
   diphosphate(3-) + AMP + deoxyribonucleotide <=> deoxyribonucleotide + ATP + (deoxynucleotides)(m)  (intracellular)
   Genes: MetaCyc_GI9N_1213_MONOMER or MetaCyc_GI9N_2270_MONOMER or MetaCyc_GI9N_2789_MONOMER or MetaCyc_GI9N_3241_MONOMER or MetaCyc_GI9N_3967_MONOMER or MetaCyc_GI9N_4795_MONOMER or MetaCyc_GI9N_4888_MONOMER

172. MNXR36914_i, EC 3.2.2.23
   DNA + 2,6-diamino-5-formamido-4-hydroxypyrimidine <=> a DNA containing ring-opened 7-methylguanine + H2O  (intracellular)
   Genes: MetaCyc_GI9N_3964_MONOMER

173. MNXR61738_i, EC 3.2.2.21
   DNA + an alkylated nucleobase <=> an alkylated DNA + H2O  (intracellular)
   Genes: MetaCyc_GI9N_2340_MONOMER

174. MNXR61616_i, EC 2.7.7.61
   2 H(+) + a citrate lyase apo-[acyl-carrier protein] + 2'-(5''-triphosphoribosyl)-3'-dephospho-CoA <=> diphosphate(3-) + a citrate lyase holo-[acyl-carrier protein]  (intracellular)
   Genes: MetaCyc_GI9N_650_MONOMER

175. 2,3-dihydroxybenzoate:L-serine ligase, EC 6.3.2.14
   3 H(+) + 6 diphosphate(3-) + 6 AMP + enterobactin <=> 6 ATP + 3 2,3-dihydroxybenzoate + 3 L-serine  (intracellular)
   Genes: MetaCyc_GI9N_623_MONOMER or MetaCyc_GI9N_631_MONOMER

176. MNXR63196_i, EC 6.3.4.19
   2 H(+) + diphosphate(3-) + AMP + a [tRNAIle2]-2-lysidine34 <=> a [tRNAIle2]-cytidine34 + ATP + L-lysinium(1+)  (intracellular)
   Genes: MetaCyc_GI9N_194_MONOMER

177. L-Lysine:2-oxoglutarate 6-aminotransferase, EC 2.6.1.36
   2-oxoglutarate + L-lysinium(1+) <=> allysine zwitterion + L-glutamate  (intracellular)

178. MNXR63614_i, EC 6.3.5.11
   2 H2O + 2 ATP + 2 L-glutamine zwitterion + cobyrinate <=> 3 H(+) + 2 ADP + 2 L-glutamate + 2 phosphate + cob(II)yrinic acid a,c diamide(4-)  (intracellular)

179. MNXR62101_i, EC 1.16.8.1
   3 H(+) + flavin mononucleotide + 2 cob(I)yrinate a,c-diamide <=> FMNH2 + 2 cob(II)yrinic acid a,c diamide(4-)  (intracellular)

180. MNXR55404_i, EC 1.14.14.5
   H(+) + H2O + glycolaldehyde + flavin mononucleotide + HSO(3)(-) <=> 2-hydroxyethane-1-sulfonate + FMNH2 + dioxygen  (intracellular)
   Genes: MetaCyc_GI9N_954_MONOMER

181. MNXR55407_i, EC 1.14.14.5
   H(+) + butanal + H2O + flavin mononucleotide + HSO(3)(-) <=> FMNH2 + dioxygen + butane-1-sulfonate  (intracellular)
   Genes: MetaCyc_GI9N_954_MONOMER

182. MNXR63906_i, EC 1.10.3.-
   4 H(+) + 2 H2O + 2 L-glutamine residue <=> 4 H(+) + 2 an ubiquinol + dioxygen  (intracellular)
   Genes: MetaCyc_GI9N_755_MONOMER

183. MNXR64189_i, EC 1.3.5.1
   succinate(2-) + L-glutamine residue <=> an ubiquinol + fumarate(2-)  (intracellular)
   Genes: MetaCyc_GI9N_745_MONOMER or MetaCyc_GI9N_746_MONOMER

184. MNXR63907_i, EC 1.10.3.10
   8 H(+) + 2 H2O + 2 L-glutamine residue <=> 8 H(+) + 2 an ubiquinol + dioxygen  (intracellular)
   Genes: MetaCyc_GI9N_498_MONOMER or MetaCyc_GI9N_499_MONOMER or MetaCyc_GI9N_500_MONOMER or MetaCyc_GI9N_501_MONOMER or MetaCyc_GI9N_502_MONOMER

185. MNXR62271_i, EC 1.1.5.5
   ethanol + L-glutamine residue <=> an ubiquinol + acetaldehyde  (intracellular)
   Genes: MetaCyc_GI9N_430_MONOMER

186. MNXR61449_i, EC 1.10.2.2
   2 a reduced c-type cytochrome + L-glutamine residue <=> an ubiquinol + 2 ferricytochrome c  (intracellular)

187. MNXR61961_i, EC 1.1.5.2
   beta-D-glucose + L-glutamine residue <=> an ubiquinol + D-glucono-1,5-lactone  (intracellular)
   Genes: MetaCyc_GI9N_131_MONOMER

188. MNXR63900_i, EC 1.1.5.3
   L-glutamine residue + sn-glycerol 3-phosphate(2-) <=> an ubiquinol + glycerone phosphate  (intracellular)
   Genes: MetaCyc_GI9N_3740_MONOMER

189. MNXR62045_i, EC 1.6.5.3
   5 H(+) + NADH(2-) + L-glutamine residue <=> 4 H(+) + an ubiquinol + NAD(+)  (intracellular)
   Genes: MetaCyc_GI9N_1013_MONOMER or MetaCyc_GI9N_2538_MONOMER or MetaCyc_GI9N_2539_MONOMER or MetaCyc_GI9N_2540_MONOMER or MetaCyc_GI9N_2541_MONOMER or MetaCyc_GI9N_2542_MONOMER or MetaCyc_GI9N_2543_MONOMER or MetaCyc_GI9N_2544_MONOMER or MetaCyc_GI9N_2545_MONOMER or MetaCyc_GI9N_2546_MONOMER or MetaCyc_GI9N_2548_MONOMER or MetaCyc_GI9N_2549_MONOMER or MetaCyc_GI9N_2547_MONOMER

190. MNXR21696_i, EC 2.1.1.64
   H(+) + an ubiquinol + S-adenosyl-L-homocysteine <=> S-adenosyl-L-methionine + a demethylated ubiquinol  (intracellular)
   Genes: MetaCyc_GI9N_2497_MONOMER

191. MNXR49860_i, EC 2.8.1.-
   H(+) + S-adenosyl-L-homocysteine + 5'-deoxyadenosine + L-methionine zwitterion + an unsulfurated sulfur acceptor + 2-methylthio-N-6-isopentyl adenosine-37 tRNA <=> 2 S-adenosyl-L-methionine + N-6-isopentyl adenosine-37 tRNA + S-sulfanyl-[acceptor]  (intracellular)
   Genes: MetaCyc_GI9N_690_MONOMER

192. MNXR49040_i, EC 2.8.1.6
   H(+) + biotin + 2 5'-deoxyadenosine + 2 L-methionine zwitterion + an unsulfurated sulfur acceptor <=> dethiobiotin(1-) + 2 S-adenosyl-L-methionine + S-sulfanyl-[acceptor]  (intracellular)
   Genes: MetaCyc_GI9N_799_MONOMER

193. MNXR49618_i
   an L-cysteine desulfurase + S-sulfanyl-[acceptor] <=> an [L-cysteine desulfurase]-S-sulfanyl-L-cysteine + a sulfur acceptor  (intracellular)
   Genes: MetaCyc_GI9N_2758_MONOMER or MetaCyc_GI9N_2997_MONOMER

194. MNXR22265_i
   AMP + an L-cysteine desulfurase + a thiocarboxy-adenylated-[ThiS-Protein] <=> an [L-cysteine desulfurase]-S-sulfanyl-L-cysteine + a carboxy-adenylated-[ThiS sulfur-carrier protein]  (intracellular)

195. MNXR24160_i, EC 2.8.1.7
   L-cysteine zwitterion + an L-cysteine desulfurase <=> L-alanine zwitterion + an [L-cysteine desulfurase]-S-sulfanyl-L-cysteine  (intracellular)
   Genes: MetaCyc_GI9N_2758_MONOMER or MetaCyc_GI9N_2997_MONOMER

196. MNXR37414_i, EC 2.3.1.47
   H(+) + a pimelyl-[acp] + L-alanine zwitterion <=> 8-amino-7-oxononanoic acid zwitterion + CO(2) + holo-[acyl-carrier protein]  (intracellular)
   Genes: MetaCyc_GI9N_800_MONOMER

197. MNXR62757_i, EC 2.3.1.181
   holo-[acyl-carrier protein] + a [glycine-cleavage complex H protein] N6-octanoyl-L-lysine <=> an octanoyl-[acp] + glycine cleavage system lipoyl carrier  (intracellular)
   Genes: MetaCyc_GI9N_665_MONOMER

198. MNXR37882_i, EC 2.3.1.41
   CO(2) + a 3-oxo-decanoyl-[acp] + holo-[acyl-carrier protein] <=> an octanoyl-[acp] + a malonyl-[acp]  (intracellular)

199. MNXR63794_i, EC 2.3.1.41
   H(+) + an octanoyl-[acp] + malonyl-CoA <=> CoA + CO(2) + a 3-oxo-decanoyl-[acp]  (intracellular)
   Genes: MetaCyc_GI9N_1050_MONOMER or MetaCyc_GI9N_1053_MONOMER or MetaCyc_GI9N_1278_MONOMER or MetaCyc_GI9N_1282_MONOMER

200. MNXR63793_i, EC 2.3.1.41
   H(+) + a hexanoyl-[acp] + malonyl-CoA <=> CoA + CO(2) + a 3-oxo-octanoyl-[acp]  (intracellular)
   Genes: MetaCyc_GI9N_1050_MONOMER or MetaCyc_GI9N_1053_MONOMER or MetaCyc_GI9N_1278_MONOMER or MetaCyc_GI9N_1282_MONOMER

201. MNXR37881_i, EC 2.3.1.41
   CO(2) + a 3-oxo-octanoyl-[acp] + holo-[acyl-carrier protein] <=> a malonyl-[acp] + a hexanoyl-[acp]  (intracellular)
   Genes: MetaCyc_GI9N_1278_MONOMER or MetaCyc_GI9N_1282_MONOMER

202. MNXR37884_i, EC 2.3.1.41
   CO(2) + a 3-oxo-myristoyl-[acp] + holo-[acyl-carrier protein] <=> a dodecanoyl-[acp] + a malonyl-[acp]  (intracellular)
   Genes: MetaCyc_GI9N_1278_MONOMER or MetaCyc_GI9N_1282_MONOMER

203. MNXR24531_i, EC 2.3.1.41
   CoA + CO(2) + a 3-oxo-behenoyl-[acp] <=> icosanoyl-CoA(4-) + a malonyl-[acp]  (intracellular)
   Genes: MetaCyc_GI9N_1050_MONOMER or MetaCyc_GI9N_1053_MONOMER or MetaCyc_GI9N_1471_MONOMER or MetaCyc_GI9N_2584_MONOMER or MetaCyc_GI9N_1278_MONOMER or MetaCyc_GI9N_1282_MONOMER

204. MNXR37315_i, EC 2.3.1.41
   a 3-oxo-cis-Δ7-tetradecenoyl-[acp] + CO(2) + holo-[acyl-carrier protein] <=> a cis-Δ5-dodecenoyl-[acp] + a malonyl-[acp]  (intracellular)
   Genes: MetaCyc_GI9N_1050_MONOMER or MetaCyc_GI9N_1053_MONOMER or MetaCyc_GI9N_1278_MONOMER or MetaCyc_GI9N_1282_MONOMER

205. MNXR24132_i, EC 1.3.1.10
   H(+) + a trans-Δ3-cis-Δ5-dodecenoyl-[acp] + NADPH <=> a cis-Δ5-dodecenoyl-[acp] + NADP(+)  (intracellular)

206. MNXR62733_i, EC 1.1.1.100
   H(+) + NADPH + 3-oxo-eicosatrienoyl-CoA <=> NADP(+) + 3-hydroxy-eicosatrienoyl-CoA  (intracellular)
   Genes: MetaCyc_GI9N_2404_MONOMER or MetaCyc_GI9N_1280_MONOMER

207. MNXR64059_i, EC 1.1.1.100
   H(+) + a cis,cis-delta19,37-3-oxo-C56:2-[acp] + NADPH <=> a cis,cis-delta19,37-3-hydroxy-C56:2-[acp] + NADP(+)  (intracellular)
   Genes: MetaCyc_GI9N_2404_MONOMER or MetaCyc_GI9N_1280_MONOMER

208. MNXR64065_i, EC 1.1.1.100
   H(+) + a cis,cis-delta15,27-3-oxo-C46:2-[acp] + NADPH <=> a cis,cis-delta15,27-3-hydroxyC46:2-[acp] + NADP(+)  (intracellular)
   Genes: MetaCyc_GI9N_2404_MONOMER or MetaCyc_GI9N_1280_MONOMER

209. MNXR64073_i, EC 1.1.1.100
   H(+) + a cis,cis-delta9,27-3-oxo-C46:2-[acp] + NADPH <=> a cis,cis-delta9,27-3-hydroxyC46:2-[acp] + NADP(+)  (intracellular)
   Genes: MetaCyc_GI9N_2404_MONOMER or MetaCyc_GI9N_1280_MONOMER

210. MNXR20969_i, EC 1.1.1.100
   H(+) + a 3-oxo-cis-Δ9-hexadecenoyl-[acp] + NADPH <=> a 3R-hydroxy cis Δ9-hexadecenoyl-[acp] + NADP(+)  (intracellular)
   Genes: MetaCyc_GI9N_2404_MONOMER

211. MNXR20970_i, EC 4.2.1.59
   a 3R-hydroxy cis Δ9-hexadecenoyl-[acp] <=> a trans-Δ3-cis-Δ9-hexadecenoyl-[acp] + H2O  (intracellular)

212. MNXR20971_i, EC 1.3.1.10
   H(+) + a trans-Δ3-cis-Δ9-hexadecenoyl-[acp] + NADPH <=> NADP(+) + a palmitoleoyl-[acp]  (intracellular)

213. MNXR37224_i, EC 2.3.1.-
   (KDO)2-(palmitoleoyl)-lipid IVA + holo-[acyl-carrier protein] <=> a palmitoleoyl-[acp] + (KDO)2-lipid IVA  (intracellular)

214. MNXR37888_i, EC 3.1.2.14
   H2O + a palmitoleoyl-[acp] <=> H(+) + holo-[acyl-carrier protein] + palmitoleate  (intracellular)

215. MNXR37883_i, EC 2.3.1.41
   CO(2) + a 3-oxo-dodecanoyl-[acp] + holo-[acyl-carrier protein] <=> a decanoyl-[acp] + a malonyl-[acp]  (intracellular)

216. MNXR63795_i, EC 2.3.1.41
   H(+) + a decanoyl-[acp] + malonyl-CoA <=> CoA + CO(2) + a 3-oxo-dodecanoyl-[acp]  (intracellular)
   Genes: MetaCyc_GI9N_1050_MONOMER or MetaCyc_GI9N_1053_MONOMER or MetaCyc_GI9N_1278_MONOMER or MetaCyc_GI9N_1282_MONOMER

217. MNXR63796_i, EC 2.3.1.41
   H(+) + a dodecanoyl-[acp] + malonyl-CoA <=> CoA + CO(2) + a 3-oxo-myristoyl-[acp]  (intracellular)
   Genes: MetaCyc_GI9N_1050_MONOMER or MetaCyc_GI9N_1053_MONOMER or MetaCyc_GI9N_1278_MONOMER or MetaCyc_GI9N_1282_MONOMER

218. MNXR23878_i, EC 1.1.1.100
   H(+) + NADPH + a 3-oxo-myristoyl-[acp] <=> NADP(+) + an (3R)-3-hydroxymyristoyl-[acp]  (intracellular)
   Genes: MetaCyc_GI9N_2404_MONOMER

219. MNXR23879_i, EC 4.2.1.59
   H2O + a trans tetradec-2-enoyl-[acp] <=> an (3R)-3-hydroxymyristoyl-[acp]  (intracellular)
   Genes: MetaCyc_GI9N_186_MONOMER

220. MNXR38095_i, EC 2.3.1.129
   UDP-N-acetyl-alpha-D-glucosamine(2-) + an (3R)-3-hydroxymyristoyl-[acp] <=> UDP-3-O-[(3R)-3-hydroxytetradecanoyl]-N-acetyl-alpha-D-glucosamine + holo-[acyl-carrier protein]  (intracellular)
   Genes: MetaCyc_GI9N_187_MONOMER

221. MNXR64018_i, EC 2.3.1.41
   a cis-delta19-C38:1-[acp] + a malonyl-[acp] <=> a cis-delta21-3-oxo-C40:1-[acp] + CO(2) + holo-[acyl-carrier protein]  (intracellular)
   Genes: MetaCyc_GI9N_1278_MONOMER or MetaCyc_GI9N_1282_MONOMER

222. RXN3O-1803
   a palmitoyl-[acp] + a malonyl-[acp] <=> a 3-oxo-stearoyl-[acp] + CO(2) + holo-[acyl-carrier protein]  (intracellular)

223. MNXR63788_i, EC 2.3.1.41
   H(+) + a palmitoyl-[acp] + malonyl-CoA <=> a 3-oxo-stearoyl-[acp] + CoA + CO(2)  (intracellular)
   Genes: MetaCyc_GI9N_1050_MONOMER or MetaCyc_GI9N_1053_MONOMER or MetaCyc_GI9N_1278_MONOMER or MetaCyc_GI9N_1282_MONOMER

224. MNXR63792_i, EC 2.3.1.41
   H(+) + a butyryl-[acp] + malonyl-CoA <=> CoA + CO(2) + a 3-oxo-hexanoyl-[acp]  (intracellular)
   Genes: MetaCyc_GI9N_1050_MONOMER or MetaCyc_GI9N_1053_MONOMER or MetaCyc_GI9N_1278_MONOMER or MetaCyc_GI9N_1282_MONOMER

225. MNXR37880_i, EC 2.3.1.41
   CO(2) + a 3-oxo-hexanoyl-[acp] + holo-[acyl-carrier protein] <=> a butyryl-[acp] + a malonyl-[acp]  (intracellular)
   Genes: MetaCyc_GI9N_1278_MONOMER or MetaCyc_GI9N_1282_MONOMER

226. MNXR23948_i, EC 1.3.1.9
   H(+) + NADH(2-) + a crotonyl-[acp] <=> a butyryl-[acp] + NAD(+)  (intracellular)
   Genes: MetaCyc_GI9N_1540_MONOMER

227. Dihydrolipoamide:NAD+ oxidoreductase, EC 1.8.1.4
   H(+) + NADH(2-) + lipoamide <=> (R)-dihydrolipoamide + NAD(+)  (intracellular)
   Genes: MetaCyc_GI9N_123_MONOMER

228. MNXR55828_i, EC 2.3.1.12
   (R)-dihydrolipoamide + acetyl-CoA(4-) <=> CoA + S-acetyldihydrolipoamide  (intracellular)
   Genes: MetaCyc_GI9N_122_MONOMER

229. MNXR23378_i, EC 1.8.1.4
   H(+) + NADH(2-) + a [glycine-cleavage complex H protein] N6-lipoyl-L-lysine <=> a [glycine-cleavage complex H protein] N6-dihydrolipoyl-L-lysine + NAD(+)  (intracellular)
   Genes: MetaCyc_GI9N_123_MONOMER

230. MNXR20390_i, EC 2.1.2.10
   a [glycine-cleavage complex H protein] N6-aminomethyldihydrolipoyl-L-lysine + (6S)-5,6,7,8-tetrahydrofolate <=> a [glycine-cleavage complex H protein] N6-dihydrolipoyl-L-lysine + NH4(+) + (6R)-5,10-methylenetetrahydrofolate  (intracellular)
   Genes: MetaCyc_GI9N_3099_MONOMER

231. R09093
   (6R)-5,10-methylenetetrahydrofolate + H2O <=> formaldehyde + (6S)-5,6,7,8-tetrahydrofolate  (intracellular)

232. methanol:hydrogen-peroxide oxidoreductase, EC 1.11.1.21, 1.11.1.6, 1.11.1.7
   2 H2O + formaldehyde <=> methanol + hydrogen peroxide  (intracellular)
   Genes: ECABU_c19880 or ECABU_c44540

233. MNXR62209_i, EC 3.1.1.1
   H2O + methyl (-)-jasmonate <=> H(+) + methanol + jasmonate  (intracellular)
   Genes: MetaCyc_GI9N_4619_MONOMER or MetaCyc_GI9N_3727_MONOMER

234. MNXR24752_i, EC 3.1.1.1
   H(+) + methanol + salicylate <=> methyl salicylate + H2O  (intracellular)
   Genes: MetaCyc_GI9N_4619_MONOMER or MetaCyc_GI9N_3727_MONOMER

235. MNXR21002_i, EC 3.1.1.1
   H(+) + methanol + indole-3-acetate <=> methyl indole-3-acetate + H2O  (intracellular)
   Genes: MetaCyc_GI9N_4619_MONOMER or MetaCyc_GI9N_3727_MONOMER

236. MNXR63976_i, EC 3.2.1.86
   H2O + methyl β-D-glucoside 6-phosphate <=> methanol + beta-D-glucose 6-phosphate(2-)  (intracellular)
   Genes: MetaCyc_GI9N_3096_MONOMER or MetaCyc_GI9N_1722_MONOMER or MetaCyc_GI9N_1943_MONOMER

237. MNXR24841_i, EC 3.2.1.93
   H2O + alpha,alpha-trehalose 6-phosphate(2-) <=> beta-D-glucose + beta-D-glucose 6-phosphate(2-)  (intracellular)
   Genes: MetaCyc_GI9N_4673_MONOMER

238. MNXR20123_i, EC 3.2.1.22
   H2O + beta-melibiose <=> beta-D-glucose + alpha-D-galactose  (intracellular)
   Genes: MetaCyc_GI9N_4547_MONOMER

239. MNXR19762_i, EC 3.2.1.33
   beta-D-glucose + a debranched limit dextrin <=> a limit dextrin with short branches + H2O  (intracellular)

240. MNXR63669_i, EC 2.4.1.25
   limit dextrin <=> a limit dextrin with short branches  (intracellular)
   Genes: MetaCyc_GI9N_3731_MONOMER

241. MNXR63103_i, EC 3.2.1.21
   H2O + linustatin <=> beta-D-glucose + linamarin  (intracellular)
   Genes: MetaCyc_GI9N_2399_MONOMER or MetaCyc_GI9N_4091_MONOMER

242. MNXR49061_i, EC 3.2.1.21
   beta-D-glucose + a non glucosylated glucose acceptor <=> beta-D-glucoside + H2O  (intracellular)
   Genes: MetaCyc_GI9N_2399_MONOMER or MetaCyc_GI9N_4091_MONOMER

243. MNXR63102_i, EC 3.2.1.21
   H2O + (R)-4-hydroxymandelonitrile beta-D-glucoside <=> beta-D-glucose + hydrogen cyanide + 4-hydroxybenzaldehyde  (intracellular)
   Genes: MetaCyc_GI9N_2399_MONOMER or MetaCyc_GI9N_4091_MONOMER

244. cellobiose glucohydrolase, EC 3.2.1.108, 3.2.1.21, 3.2.1.74
   2 beta-D-glucose <=> beta-cellobiose + H2O  (intracellular)
   Genes: MetaCyc_GI9N_2399_MONOMER or MetaCyc_GI9N_4091_MONOMER

245. MNXR23025_i, EC 3.2.1.21
   H2O + cis-beta-D-glucosyl-2-hydroxycinnamate <=> beta-D-glucose + cis-2-coumarate  (intracellular)
   Genes: MetaCyc_GI9N_2399_MONOMER or MetaCyc_GI9N_4091_MONOMER

246. MNXR63104_i, EC 3.2.1.21
   H2O + neolinustatin <=> beta-D-glucose + lotaustralin  (intracellular)
   Genes: MetaCyc_GI9N_2399_MONOMER or MetaCyc_GI9N_4091_MONOMER

247. MNXR13851_i, EC 3.2.1.28
   beta-D-glucose + alpha-D-glucose <=> alpha,alpha-trehalose + H2O  (intracellular)
   Genes: MetaCyc_GI9N_1438_MONOMER or MetaCyc_GI9N_3851_MONOMER

248. MNXR22119_i, EC 3.2.1.177
   beta-D-glucose + alpha-D-xylose <=> isoprimeverose + H2O  (intracellular)
   Genes: MetaCyc_GI9N_4012_MONOMER

249. MNXR61892_i, EC 3.2.1.108, 3.2.1.23
   H2O + alpha-lactose <=> beta-D-glucose + beta-D-galactose  (intracellular)
   Genes: MetaCyc_GI9N_426_MONOMER or MetaCyc_GI9N_3402_MONOMER or MetaCyc_GI9N_3403_MONOMER

250. 3-Ketolactose galactohydrolase, EC 3.2.1.23
   H2O + 3'-ketolactose <=> beta-D-glucose + 3-keto-beta-D-galactose  (intracellular)
   Genes: MetaCyc_GI9N_426_MONOMER or MetaCyc_GI9N_3402_MONOMER or MetaCyc_GI9N_3403_MONOMER

251. MNXR61839_i, EC 3.2.1.86
   H2O + 6-phosphonato-beta-D-glucosyl-(1->4)-D-glucose(2-) <=> beta-D-glucose + beta-D-glucose 6-phosphate(2-)  (intracellular)
   Genes: MetaCyc_GI9N_3096_MONOMER or MetaCyc_GI9N_1722_MONOMER or MetaCyc_GI9N_1943_MONOMER

252. MNXR37010_i, EC 1.1.1.200
   H(+) + beta-D-glucose 6-phosphate(2-) + NADPH <=> NADP(+) + D-sorbitol-6-phosphate  (intracellular)
   Genes: MetaCyc_GI9N_2893_MONOMER

253. MNXR62095_i, EC 1.1.1.-
   H(+) + NADPH + L-sorbose 1-phosphate <=> NADP(+) + D-sorbitol-6-phosphate  (intracellular)
   Genes: MetaCyc_GI9N_3129_MONOMER or MetaCyc_GI9N_4419_MONOMER

254. RXN-14066
   betaine aldehyde + NADP(+) + H2O <=> 2 H(+) + betaine + NADPH  (intracellular)
   Genes: MetaCyc_GI9N_400_MONOMER

255. MNXR64052_i, EC 1.1.1.100
   H(+) + a cis-delta7-3-oxo-C26:1-[acp] + NADPH <=> a cis-delta7-3-hydroxyC26:1-[acp] + NADP(+)  (intracellular)
   Genes: MetaCyc_GI9N_2404_MONOMER

256. MNXR62742_i, EC 1.1.1.100
   H(+) + NADPH + a 3-oxo-docosapentaenoyl [acp] <=> NADP(+) + 3R-hydroxy-docosapentaenoyl [acp]  (intracellular)
   Genes: MetaCyc_GI9N_2404_MONOMER

257. MNXR24130_i, EC 1.1.1.100
   H(+) + a 3-oxo-cis-Δ5-dodecenoyl-[acp] + NADPH <=> a 3R-hydroxy cis Δ5-dodecenoyl-[acp] + NADP(+)  (intracellular)
   Genes: MetaCyc_GI9N_2404_MONOMER or MetaCyc_GI9N_1280_MONOMER

258. MNXR24131_i, EC 4.2.1.59
   a trans-Δ3-cis-Δ5-dodecenoyl-[acp] + H2O <=> a 3R-hydroxy cis Δ5-dodecenoyl-[acp]  (intracellular)

259. MNXR64011_i, EC 1.1.1.100
   H(+) + a cis,cis-delta13,31-3-oxo-C50:2-[acp] + NADPH <=> a cis,cis-delta13,31-3-hydroxy C50:2-[acp] + NADP(+)  (intracellular)
   Genes: MetaCyc_GI9N_2404_MONOMER or MetaCyc_GI9N_1280_MONOMER

260. 2-dehydro-D-gluconate:NADP+ 2-oxidoreductase, EC 1.1.1.274
   H(+) + NADPH + 2,5-didehydro-D-gluconate <=> NADP(+) + 2-dehydro-D-gluconate  (intracellular)
   Genes: MetaCyc_GI9N_216_MONOMER or MetaCyc_GI9N_384_MONOMER

261. RXN-14014
   (4S)-4-hydroxy-2,3,4,5-tetrahydro-(2S)-dipicolinate + NADPH + H(+) <=> (S)-2,3,4,5-tetrahydrodipicolinate(2-) + NADP(+) + H2O  (intracellular)
   Genes: MetaCyc_GI9N_30_MONOMER

262. 5-dehydro-D-gluconate:NADP+ 2-oxidoreductase, EC 1.1.1.-, 1.1.1.215
   H(+) + NADPH + 2,5-didehydro-D-gluconate <=> NADP(+) + 5-dehydro-D-gluconate  (intracellular)

263. MNXR63938_i, EC 1.5.1.-
   H(+) + NADPH + 7,8-dihydromonapterin <=> tetrahydromonapterin + NADP(+)  (intracellular)

264. MNXR62701_i
   H(+) + NADPH + selenodiglutathione(2-) <=> H(+) + NADP(+) + glutathione + glutathioselenol(1-)  (intracellular)

265. MNXR62703_i
   H(+) + NADPH + glutathioselenol(1-) <=> NADP(+) + glutathione + hydrogen selenide  (intracellular)

266. S-(2-Hydroxyacyl)glutathione hydrolase, EC 3.1.2.6
   H2O + S-(2-hydroxyacyl)glutathione <=> glutathione + 2-hydroxy carboxylate  (intracellular)
   Genes: MetaCyc_GI9N_221_MONOMER

267. MNXR62674_i, EC 1.8.4.9
   3 H(+) + selenous acid + AMP + glutathione disulfide(2-) <=> 2 H(+) + adenosine 5'-phosphoselenate + 2 glutathione  (intracellular)

268. MNXR23659_i, EC 2.3.2.2
   hypoglycin A + glutathione <=> hypoglycin B + L-cysteinylglycine  (intracellular)
   Genes: MetaCyc_GI9N_3770_MONOMER

269. MNXR20655_i, EC 1.8.4.-
   2 glutathione + an oxidized glutaredoxin <=> glutathione disulfide(2-) + a reduced glutaredoxin  (intracellular)

270. MNXR24028_i, EC 1.20.4.1
   H2O + arsenite(1-) + an oxidized glutaredoxin <=> a reduced glutaredoxin + arsenate(2-)  (intracellular)
   Genes: MetaCyc_GI9N_2720_MONOMER or MetaCyc_GI9N_3827_MONOMER

271. MNXR37677_i, EC 2.4.2.1
   purine ribonucleoside + arsenate(2-) <=> ribose-1-arsenate + purine nucleobase  (intracellular)
   Genes: MetaCyc_GI9N_4883_MONOMER

272. RXN-14029
   a purine 2'-deoxyribonucleoside: + phosphate <=> purine nucleobase + 2-deoxy-alpha-D-ribose 1-phosphate(2-)  (intracellular)
   Genes: MetaCyc_GI9N_4883_MONOMER

273. MNXR37237_i, EC 2.4.2.1
   purine ribonucleoside + phosphate <=> alpha-D-ribose 1-phosphate(2-) + purine nucleobase  (intracellular)
   Genes: MetaCyc_GI9N_4883_MONOMER

274. MNXR23095_i
   glutathione + intracellular S0 <=> S-sulfanylglutathionate(1-)  (intracellular)

275. MNXR37333_i
   2 H(+) + 2 S-sulfanylglutathionate(1-) <=> bisorganyltrisulfane + hydrogen sulfide  (intracellular)

276. MNXR37478_i
   a DsrC protein with an intramolecular disulfide bond + hydrogen sulfide <=> [DsrC] persulfide  (intracellular)

277. MNXR21810_i
   a DsrEFH complex + [DsrC] persulfide <=> [DsrEFH complex] persulfide + a DsrC sulfur carrier protein  (intracellular)

278. MNXR37480_i
   a DsrEFH complex + a perthiol <=> [DsrEFH complex] persulfide + holo-[acyl-carrier protein]  (intracellular)

279. MNXR64033_i, EC 2.3.1.41
   a cis-delta7-C26:1-[acp] + a malonyl-[acp] <=> a cis-delta9-3-oxo-C28:1-[acp] + CO(2) + holo-[acyl-carrier protein]  (intracellular)
   Genes: MetaCyc_GI9N_1278_MONOMER or MetaCyc_GI9N_1282_MONOMER

280. MNXR61508_i, EC 2.3.1.41
   CO(2) + a 3-oxoacyl-[acp] + holo-[acyl-carrier protein] <=> a malonyl-[acp] + acyl-[acyl-carrier protein]  (intracellular)
   Genes: MetaCyc_GI9N_1050_MONOMER or MetaCyc_GI9N_1053_MONOMER or MetaCyc_GI9N_1278_MONOMER or MetaCyc_GI9N_1282_MONOMER